Pathway: Biosynthesis of secondary metabolites - Streptococcus macedonicus (part 2 of 2)
KEGG pathway smn01110
Organism: Streptococcus macedonicus (Prokaryotes > Bacteria > Bacilli > Streptococcus)
Projected from a reference pathway through KEGG orthologs, so not all of it need apply to this organism.

[Further reactions]
* Malonyl-CoA <=> Dodecanoyl-[acyl-carrier protein]. Malonyl-CoA + Acetyl-CoA <=> Dodecanoyl-[acyl-carrier protein] (R11671). Catalysed by 3-oxoacyl-[acyl-carrier protein] reductase: fabG (SMA_0367), SMA_1635; [acyl-carrier-protein] S-malonyltransferase: fabD.
* L-Aspartate <=> Oxaloacetate. L-Aspartate + 2-Oxoglutarate <=> Oxaloacetate + L-Glutamate (R00355, EC 2.6.1.1). Catalysed by aspartate aminotransferase: aspC.
* Pyruvate <=> Phosphoenolpyruvate. ATP + Pyruvate <=> ADP + Phosphoenolpyruvate (R00200, EC 2.7.1.40). Catalysed by pyruvate kinase: pyk (SMA_0902).
* Pyruvate <=> Acetyl-CoA. Pyruvate + CoA + NAD+ <=> Acetyl-CoA + CO2 + NADH + H+ (R00209, EC 1.2.1.104). Catalysed by pyruvate dehydrogenase E1 component subunit alpha: acoA (SMA_0796); pyruvate dehydrogenase E1 component subunit beta: SMA_0797; dihydrolipoyl dehydrogenase: lpdA; pyruvate dehydrogenase E2 component (dihydrolipoyllysine-residue acetyltransferase): acoC (SMA_0798).
* L-Tyrosine <=> 3-(4-Hydroxyphenyl)pyruvate. L-Tyrosine + 2-Oxoglutarate <=> 3-(4-Hydroxyphenyl)pyruvate + L-Glutamate (R00734, EC 2.6.1.1, 2.6.1.9). Catalysed by aspartate aminotransferase: aspC; histidinol-phosphate aminotransferase: hisC.
* Dimethylallyl diphosphate <=> tRNA containing 6-isopentenyladenosine. Dimethylallyl diphosphate + tRNA adenine <=> Diphosphate + tRNA containing 6-isopentenyladenosine (R01122, EC 2.5.1.75). Catalysed by tRNA dimethylallyltransferase: miaA (SMA_0742).
* Isochorismate <=> Salicylate. Isochorismate <=> Salicylate + Pyruvate (R06602, EC 4.2.99.21). Catalysed by isochorismate pyruvate lyase: SMA_0534.
* (S)-2-Acetolactate <=> (R)-Acetoin. (S)-2-Acetolactate <=> (R)-Acetoin + CO2 (R02948, EC 4.1.1.5). Catalysed by acetolactate decarboxylase: aldC (SMA_0773).
* L-Valine <=> 3-Methyl-2-oxobutanoic acid. L-Valine + Pyruvate <=> 3-Methyl-2-oxobutanoic acid + L-Alanine (R01215, EC 2.6.1.66). Catalysed by alanine-synthesizing transaminase: yfbQ (SMA_1788).
* 2-Oxoglutarate <=> Succinyl-CoA. 2-Oxoglutarate + CoA + NAD+ <=> Succinyl-CoA + CO2 + NADH + H+ (R08549, EC 1.2.1.105). Catalysed by dihydrolipoyl dehydrogenase: lpdA.
* L-Glutamate <=> 2-Oxoglutarate. 2 L-Glutamate + NADP+ <=> L-Glutamine + 2-Oxoglutarate + NADPH + H+ (R00114, EC 1.4.1.13). Catalysed by glutamate synthase (NADPH) large chain: SMA_1886; glutamate synthase (NADPH) small chain: gltB (SMA_1885).
* L-Glutamate <=> L-Glutamyl 5-phosphate. ATP + L-Glutamate <=> ADP + L-Glutamyl 5-phosphate (R00239, EC 2.7.2.11). Catalysed by glutamate 5-kinase: proB (SMA_0426).
* L-Glutamate <=> N-Acetyl-L-glutamate. Acetyl-CoA + L-Glutamate <=> CoA + N-Acetyl-L-glutamate (R00259, EC 2.3.1.1). Catalysed by glutamate N-acetyltransferase / amino-acid N-acetyltransferase: argJ (SMA_0642).
* N-Acetyl-L-glutamate <=> N-Acetyl-L-glutamate 5-phosphate. ATP + N-Acetyl-L-glutamate <=> ADP + N-Acetyl-L-glutamate 5-phosphate (R02649, EC 2.7.2.8). Catalysed by acetylglutamate kinase: argB (SMA_0643).
* 3-Phospho-D-glycerate <=> 3-Phospho-D-glyceroyl phosphate. ATP + 3-Phospho-D-glycerate <=> ADP + 3-Phospho-D-glyceroyl phosphate (R01512, EC 2.7.2.3). Catalysed by phosphoglycerate kinase: pgk (SMA_1890).
* 3-Phospho-D-glycerate <=> 3-Phosphonooxypyruvate. 3-Phospho-D-glycerate + NAD+ <=> 3-Phosphonooxypyruvate + NADH + H+ (R01513, EC 1.1.1.95). Catalysed by D-3-phosphoglycerate dehydrogenase / 2-oxoglutarate reductase: serA (SMA_1651).
* L-Serine <=> Pyruvate. L-Serine <=> Pyruvate + Ammonia (R00220, EC 4.3.1.17, 4.3.1.19). Catalysed by L-serine dehydratase: sdaAB (SMA_2158), sdaAA (SMA_2159); threonine dehydratase: ilvA (SMA_0337).
* L-Serine <=> O-Phospho-L-serine. O-Phospho-L-serine + H2O <=> L-Serine + Orthophosphate (R00582, EC 3.1.3.3). Catalysed by phosphoserine phosphatase: serB (SMA_1472).
* O-Phospho-L-serine <=> 3-Phosphonooxypyruvate. O-Phospho-L-serine + 2-Oxoglutarate <=> 3-Phosphonooxypyruvate + L-Glutamate (R04173, EC 2.6.1.52). Catalysed by phosphoserine aminotransferase: serC (SMA_1653).
* L-Cystathionine <=> L-Homocysteine. L-Cystathionine + H2O <=> L-Homocysteine + Ammonia + Pyruvate (R01286, EC 4.4.1.13). Catalysed by cysteine-S-conjugate beta-lyase: SMA_1673.
* L-Homocysteine <=> L-Methionine. 5-Methyltetrahydrofolate + L-Homocysteine <=> Tetrahydrofolate + L-Methionine (R00946, EC 2.1.1.13). Catalysed by methionine synthase / methylenetetrahydrofolate reductase (NADH): SMA_1241.
* 2-(2'-Methylthio)ethylmalic acid <=> 3-(2'-Methylthio)ethylmalic acid (R08620, EC 4.2.1.170). Catalysed by 3-isopropylmalate/(R)-2-methylmalate dehydratase large subunit: leuC.
* 2-Oxo-5-methylthiopentanoic acid <=> Homomethionine. 2-Oxo-5-methylthiopentanoic acid + L-Amino acid <=> Homomethionine + 2-Oxo acid (R08622, EC 2.6.1.-). Catalysed by branched-chain amino acid aminotransferase: ilvE.
* L-Homocysteine <=> L-Methionine. 5-Methyltetrahydropteroyltri-L-glutamate + L-Homocysteine <=> Tetrahydropteroyltri-L-glutamate + L-Methionine (R04405, EC 2.1.1.14). Catalysed by 5-methyltetrahydropteroyltriglutamate--homocysteine methyltransferase: metE (SMA_1242).
* L-Homocysteine <=> L-Methionine. S-Methyl-L-methionine + L-Homocysteine <=> 2 L-Methionine (R11063, EC 2.1.1.10). Catalysed by homocysteine S-methyltransferase: ybgG (SMA_1181).
* D-Glycerate <=> 2-Phospho-D-glycerate. D-Glycerate + ATP <=> 2-Phospho-D-glycerate + ADP (R08572, EC 2.7.1.165). Catalysed by glycerate 2-kinase: glxK (SMA_1462).
* 2-Phospho-D-glycerate <=> Phosphoenolpyruvate. 2-Phospho-D-glycerate <=> Phosphoenolpyruvate + H2O (R00658, EC 4.2.1.11). Catalysed by enolase 1/2/3: eno (SMA_1460).
* 2-Phospho-D-glycerate <=> 3-Phospho-D-glycerate (R01518, EC 5.4.2.11). Catalysed by 2,3-bisphosphoglycerate-dependent phosphoglycerate mutase: gpmA (SMA_0606).
* Ammonia <=> L-Glutamine. L-Glutamine + H2O <=> L-Glutamate + Ammonia (R00256, EC 6.3.5.5). Catalysed by carbamoyl-phosphate synthase large subunit: carB; carbamoyl-phosphate synthase small subunit: carA.
* L-Proline <=> (S)-1-Pyrroline-5-carboxylate. L-Proline + NAD+ <=> (S)-1-Pyrroline-5-carboxylate + NADH + H+ (R01248, EC 1.5.1.2). Catalysed by pyrroline-5-carboxylate reductase: proC (SMA_0112).
* L-Proline <=> (S)-1-Pyrroline-5-carboxylate. L-Proline + NADP+ <=> (S)-1-Pyrroline-5-carboxylate + NADPH + H+ (R01251, EC 1.5.1.2). Catalysed by pyrroline-5-carboxylate reductase: proC.
* Phosphatidate <=> CDP-diacylglycerol. CTP + Phosphatidate <=> Diphosphate + CDP-diacylglycerol (R01799, EC 2.7.7.41). Catalysed by phosphatidate cytidylyltransferase: cdsA (SMA_0229).
* Phosphatidate <=> 1-Acyl-sn-glycerol 3-phosphate. Phosphatidate + CoA <=> 1-Acyl-sn-glycerol 3-phosphate + Acyl-CoA (R02241, EC 2.3.1.51). Catalysed by 1-acyl-sn-glycerol-3-phosphate acyltransferase: plsC (SMA_0619).
* 1,2-Diacyl-sn-glycerol <=> Phosphatidate. ATP + 1,2-Diacyl-sn-glycerol <=> ADP + Phosphatidate (R02240, EC 2.7.1.107). Catalysed by diacylglycerol kinase (ATP): dagK (SMA_0718).
* ADP <=> ATP. ATP + NDP <=> ADP + Nucleoside triphosphate (R00331, EC 2.7.4.6). Catalysed by nucleoside-diphosphate kinase: ndk (SMA_1445).
* L-Glutamate 5-semialdehyde <=> L-Glutamyl 5-phosphate. L-Glutamate 5-semialdehyde + Orthophosphate + NADP+ <=> L-Glutamyl 5-phosphate + NADPH + H+ (R03313, EC 1.2.1.41). Catalysed by glutamate-5-semialdehyde dehydrogenase: proA (SMA_0427).
* N-Acetyl-L-glutamate 5-semialdehyde <=> N-Acetyl-L-glutamate 5-phosphate. N-Acetyl-L-glutamate 5-semialdehyde + Orthophosphate + NADP+ <=> N-Acetyl-L-glutamate 5-phosphate + NADPH + H+ (R03443, EC 1.2.1.38). Catalysed by N-acetyl-gamma-glutamyl-phosphate reductase: argC (SMA_0641).
* sn-Glycerol 3-phosphate <=> Glycerone phosphate. sn-Glycerol 3-phosphate + NAD+ <=> Glycerone phosphate + NADH + H+ (R00842, EC 1.1.1.94). Catalysed by glycerol-3-phosphate dehydrogenase (NAD(P)+): gpsA (SMA_2053).
* sn-Glycerol 3-phosphate <=> Glycerone phosphate. sn-Glycerol 3-phosphate + NADP+ <=> Glycerone phosphate + NADPH + H+ (R00844, EC 1.1.1.94). Catalysed by glycerol-3-phosphate dehydrogenase (NAD(P)+): gpsA.
* sn-Glycerol 3-phosphate <=> 1-Acyl-sn-glycerol 3-phosphate. Acyl phosphate + sn-Glycerol 3-phosphate <=> 1-Acyl-sn-glycerol 3-phosphate + Orthophosphate (R12241, EC 2.3.1.275). Catalysed by acyl phosphate:glycerol-3-phosphate acyltransferase: plsY (SMA_0887).
* D-Ribulose 5-phosphate <=> D-Xylulose 5-phosphate (R01529, EC 5.1.3.1). Catalysed by ribulose-phosphate 3-epimerase: rpe (SMA_1900).
* D-Fructose 6-phosphate <=> D-Fructose 1,6-bisphosphate. ATP + D-Fructose 6-phosphate <=> ADP + D-Fructose 1,6-bisphosphate (R00756, EC 2.7.1.11). Catalysed by 6-phosphofructokinase 1: pfkA (SMA_0901).
* D-Fructose 1,6-bisphosphate <=> Glycerone phosphate + D-Glyceraldehyde 3-phosphate (R01068, EC 4.1.2.13). Catalysed by fructose-bisphosphate aldolase, class II: fba (SMA_0295).
* D-Glyceraldehyde 3-phosphate <=> Glycerone phosphate (R01015, EC 5.3.1.1). Catalysed by triosephosphate isomerase (TIM): tpiA (SMA_1519).
* D-Glyceraldehyde 3-phosphate <=> 3-Phospho-D-glyceroyl phosphate. D-Glyceraldehyde 3-phosphate + Orthophosphate + NAD+ <=> 3-Phospho-D-glyceroyl phosphate + NADH + H+ (R01061, EC 1.2.1.12). Catalysed by glyceraldehyde 3-phosphate dehydrogenase (phosphorylating): gap (SMA_1891).
* D-Glyceraldehyde 3-phosphate + D-Fructose 6-phosphate <=> D-Erythrose 4-phosphate + D-Xylulose 5-phosphate. D-Fructose 6-phosphate + D-Glyceraldehyde 3-phosphate <=> D-Erythrose 4-phosphate + D-Xylulose 5-phosphate (R01067, EC 2.2.1.1). Catalysed by transketolase: tkt (SMA_0422).
* D-Glyceraldehyde 3-phosphate + Sedoheptulose 7-phosphate <=> D-Xylulose 5-phosphate + D-Ribose 5-phosphate. Sedoheptulose 7-phosphate + D-Glyceraldehyde 3-phosphate <=> D-Ribose 5-phosphate + D-Xylulose 5-phosphate (R01641, EC 2.2.1.1). Catalysed by transketolase: tkt.
* D-Ribose 5-phosphate <=> 5-Phospho-alpha-D-ribose 1-diphosphate. ATP + D-Ribose 5-phosphate <=> AMP + 5-Phospho-alpha-D-ribose 1-diphosphate (R01049, EC 2.7.6.1). Catalysed by ribose-phosphate pyrophosphokinase: prs1 (SMA_0023), prs (SMA_0937).
* D-Ribose 5-phosphate <=> D-Ribulose 5-phosphate (R01056, EC 5.3.1.6). Catalysed by ribose 5-phosphate isomerase A: rpiA (SMA_0844).
* 2-Oxoadipate <=> Glutaryl-CoA. 2-Oxoadipate + CoA + NAD+ <=> Glutaryl-CoA + CO2 + NADH + H+ (R01933, EC 1.2.1.-). Catalysed by dihydrolipoyl dehydrogenase: lpdA.
* Deacetylcephalosporin C <=> Cephalosporin C. Cephalosporin C + H2O <=> Deacetylcephalosporin C + Acetate (R03062, EC 3.1.1.41). Catalysed by cephalosporin-C deacetylase: cah (SMA_192).
* Indole <=> L-Tryptophan. L-Serine + Indole <=> L-Tryptophan + H2O (R00674, EC 4.2.1.20). Catalysed by tryptophan synthase alpha chain: trpA; tryptophan synthase beta chain: trpB.
* Prephenate <=> 3-(4-Hydroxyphenyl)pyruvate. Prephenate + NAD+ <=> 3-(4-Hydroxyphenyl)pyruvate + CO2 + NADH + H+ (R01728, EC 1.3.1.12). Catalysed by prephenate dehydrogenase: tyrA (SMA_1279).
* Isocitrate <=> Oxalosuccinate. Isocitrate + NADP+ <=> Oxalosuccinate + NADPH + H+ (R01899, EC 1.1.1.42). Catalysed by isocitrate dehydrogenase: icd (SMA_0653).
* Oxalosuccinate <=> 2-Oxoglutarate. Oxalosuccinate <=> 2-Oxoglutarate + CO2 (R00268, EC 1.1.1.42). Catalysed by isocitrate dehydrogenase: icd.
* D-Glucose 1-phosphate <=> alpha-D-Glucose 6-phosphate (R00959, EC 5.4.2.2). Catalysed by phosphoglucomutase: pgcA (SMA_1040).
* alpha-D-Glucose 6-phosphate <=> beta-D-Glucose 6-phosphate (R02739, EC 5.3.1.9). Catalysed by glucose-6-phosphate isomerase: pgi (SMA_2064).
* alpha-D-Glucose 6-phosphate <=> beta-D-Fructose 6-phosphate (R02740, EC 5.3.1.9). Catalysed by glucose-6-phosphate isomerase: pgi.
* alpha-D-Glucose 6-phosphate <=> D-Fructose 6-phosphate (R13199, EC 5.3.1.9). Catalysed by glucose-6-phosphate isomerase: pgi.
* D-Glucose 1-phosphate <=> D-Glucose 6-phosphate (R08639, EC 5.4.2.2). Catalysed by phosphoglucomutase: pgcA.
* D-Glucose 6-phosphate <=> D-Glucose. ATP + D-Glucose <=> ADP + D-Glucose 6-phosphate (R00299, EC 2.7.1.2). Catalysed by glucokinase: glcK (SMA_0546), glcK (SMA_1164).
* D-Glucose 6-phosphate <=> D-Fructose 6-phosphate (R00771, EC 5.3.1.9). Catalysed by glucose-6-phosphate isomerase: pgi.
* 1D-myo-Inositol 3-phosphate <=> myo-Inositol. 1D-myo-Inositol 3-phosphate + H2O <=> myo-Inositol + Orthophosphate (R01187, EC 3.1.3.25). Catalysed by myo-inositol-1(or 4)-monophosphatase: suhB (SMA_1083).
* Starch <=> D-Glucose 1-phosphate. Starch + Orthophosphate <=> Amylose + D-Glucose 1-phosphate (R02111, EC 2.4.1.1). Catalysed by glycogen phosphorylase: malP (SMA_1331); 4-alpha-glucanotransferase: malQ (SMA_1332).
* Starch <=> Maltose + Dextrin. Starch <=> Dextrin + Maltose (R02112, EC 3.2.1.1). Catalysed by alpha-amylase: amyA (SMA_0972).
* Maltodextrin <=> Maltose. Maltodextrin + H2O <=> Maltose (R11262, EC 3.2.1.1). Catalysed by alpha-amylase: amyA.
* L-Homoserine <=> O-Succinyl-L-homoserine. Succinyl-CoA + L-Homoserine <=> CoA + O-Succinyl-L-homoserine (R01777, EC 2.3.1.46). Catalysed by homoserine O-succinyltransferase/O-acetyltransferase: metA (SMA_0756).
* O-Succinyl-L-homoserine <=> Succinate + L-Cystathionine. O-Succinyl-L-homoserine + L-Cysteine <=> L-Cystathionine + Succinate (R03260, EC 2.5.1.48). Catalysed by cystathionine gamma-synthase: metB (SMA_1674).
* L-Threonine <=> 2-Oxobutanoate. L-Threonine <=> 2-Oxobutanoate + Ammonia (R00996, EC 4.3.1.19). Catalysed by threonine dehydratase: ilvA.
* Aminofructose 6-phosphate <=> Iminoerythrose 4-phosphate. Aminofructose 6-phosphate + D-Ribose 5-phosphate <=> Iminoerythrose 4-phosphate + Sedoheptulose 7-phosphate (R06590, EC 2.2.1.1). Catalysed by transketolase: tkt.
* AMP <=> ADP. ATP + AMP <=> 2 ADP (R00127, EC 2.7.4.3). Catalysed by adenylate kinase: adk (SMA_0071).
* IMP <=> 1-(5'-Phosphoribosyl)-5-formamido-4-imidazolecarboxamide. IMP + H2O <=> 1-(5'-Phosphoribosyl)-5-formamido-4-imidazolecarboxamide (R01127, EC 3.5.4.10). Catalysed by phosphoribosylaminoimidazolecarboxamide formyltransferase / IMP cyclohydrolase: purH (SMA_0034).
* IMP <=> Xanthosine 5'-phosphate. IMP + NAD+ + H2O <=> Xanthosine 5'-phosphate + NADH + H+ (R01130, EC 1.1.1.205). Catalysed by IMP dehydrogenase: guaB (SMA_2183).
* Xanthosine 5'-phosphate <=> Xanthine. Xanthosine 5'-phosphate + Diphosphate <=> Xanthine + 5-Phospho-alpha-D-ribose 1-diphosphate (R02142, EC 2.4.2.22, 2.4.2.8). Catalysed by hypoxanthine phosphoribosyltransferase: hpt (SMA_0014); xanthine phosphoribosyltransferase: xpt (SMA_0958).
* Xanthosine <=> Xanthine. Xanthosine + Orthophosphate <=> Xanthine + alpha-D-Ribose 1-phosphate (R02297, EC 2.4.2.1). Catalysed by purine-nucleoside phosphorylase: punA (SMA_0846); purine-nucleoside phosphorylase: deoD (SMA_0850).
* L-Asparagine <=> L-Aspartate. ATP + L-Aspartate + Ammonia <=> AMP + Diphosphate + L-Asparagine (R00483, EC 6.3.1.1). Catalysed by aspartate--ammonia ligase: asnA (SMA_0511).
* L-Asparagine <=> L-Aspartate. L-Asparagine + H2O <=> L-Aspartate + Ammonia (R00485, EC 3.5.1.1). Catalysed by L-asparaginase: ansA (SMA_1792).
* (S)-Lactate <=> Pyruvate. (S)-Lactate + NAD+ <=> Pyruvate + NADH + H+ (R00703, EC 1.1.1.27). Catalysed by L-lactate dehydrogenase: ldh (SMA_1048), SMA_1277.
* Ethanol <=> Acetaldehyde. Ethanol + NAD+ <=> Acetaldehyde + NADH + H+ (R00754, EC 1.1.1.1). Catalysed by acetaldehyde dehydrogenase / alcohol dehydrogenase: adhE (SMA_0243).
* 5-Phosphoribosylamine <=> 5-Phospho-alpha-D-ribose 1-diphosphate. 5-Phosphoribosylamine + Diphosphate + L-Glutamate <=> L-Glutamine + 5-Phospho-alpha-D-ribose 1-diphosphate + H2O (R01072, EC 2.4.2.14). Catalysed by amidophosphoribosyltransferase: purF (SMA_0030).
* L-Leucine <=> 4-Methyl-2-oxopentanoate. L-Leucine + 2-Oxoglutarate <=> 4-Methyl-2-oxopentanoate + L-Glutamate (R01090, EC 2.6.1.42). Catalysed by branched-chain amino acid aminotransferase: ilvE.
* beta-D-Glucose <=> beta-D-Glucose 6-phosphate. ATP + beta-D-Glucose <=> ADP + beta-D-Glucose 6-phosphate (R01600, EC 2.7.1.2). Catalysed by glucokinase: glcK.
* Apo-[acyl-carrier protein] <=> Acyl-carrier protein. CoA + Apo-[acyl-carrier protein] <=> Adenosine 3',5'-bisphosphate + Acyl-carrier protein (R01625, EC 2.7.8.7). Catalysed by holo-[acyl-carrier protein] synthase: acpS (SMA_1799).
* alpha-D-Glucose <=> alpha-D-Glucose 6-phosphate. ATP + alpha-D-Glucose <=> ADP + alpha-D-Glucose 6-phosphate (R01786, EC 2.7.1.2). Catalysed by glucokinase: glcK.
* N-Acetylornithine <=> N-Acetyl-L-glutamate 5-semialdehyde. N-Acetylornithine + 2-Oxoglutarate <=> N-Acetyl-L-glutamate 5-semialdehyde + L-Glutamate (R02283, EC 2.6.1.11). Catalysed by acetylornithine/N-succinyldiaminopimelate aminotransferase: argD (SMA_0644).
* N6-Acetyl-LL-2,6-diaminoheptanedioate <=> LL-2,6-Diaminoheptanedioate. N6-Acetyl-LL-2,6-diaminoheptanedioate + H2O <=> Acetate + LL-2,6-Diaminoheptanedioate (R02733, EC 3.5.1.47). Catalysed by N-acetyldiaminopimelate deacetylase: dapL (SMA_2057).
* 5-Phosphoribosylamine <=> 5'-Phosphoribosylglycinamide. ATP + 5-Phosphoribosylamine + Glycine <=> ADP + Orthophosphate + 5'-Phosphoribosylglycinamide (R04144, EC 6.3.4.13). Catalysed by phosphoribosylamine---glycine ligase: purD (SMA_0106).
* 5'-Phosphoribosylglycinamide <=> 5'-Phosphoribosyl-N-formylglycinamide. 10-Formyltetrahydrofolate + 5'-Phosphoribosylglycinamide <=> Tetrahydrofolate + 5'-Phosphoribosyl-N-formylglycinamide (R04325, EC 2.1.2.2). Catalysed by phosphoribosylglycinamide formyltransferase 1: purN (SMA_0032).
* 5'-Phosphoribosyl-N-formylglycinamide <=> 2-(Formamido)-N1-(5'-phosphoribosyl)acetamidine. ATP + 5'-Phosphoribosyl-N-formylglycinamide + L-Glutamine + H2O <=> ADP + Orthophosphate + 2-(Formamido)-N1-(5'-phosphoribosyl)acetamidine + L-Glutamate (R04463, EC 6.3.5.3). Catalysed by phosphoribosylformylglycinamidine synthase: purL (SMA_0029).
* 2-(Formamido)-N1-(5'-phosphoribosyl)acetamidine <=> Aminoimidazole ribotide. ATP + 2-(Formamido)-N1-(5'-phosphoribosyl)acetamidine <=> ADP + Orthophosphate + Aminoimidazole ribotide (R04208, EC 6.3.3.1). Catalysed by phosphoribosylformylglycinamidine cyclo-ligase: purM (SMA_0031).
* Aminoimidazole ribotide <=> 5-Carboxyamino-1-(5-phospho-D-ribosyl)imidazole. ATP + Aminoimidazole ribotide + HCO3- <=> ADP + Orthophosphate + 5-Carboxyamino-1-(5-phospho-D-ribosyl)imidazole (R07404, EC 6.3.4.18). Catalysed by 5-(carboxyamino)imidazole ribonucleotide synthase: purK (SMA_0109).
* 5-Carboxyamino-1-(5-phospho-D-ribosyl)imidazole <=> 1-(5-Phospho-D-ribosyl)-5-amino-4-imidazolecarboxylate (R07405, EC 5.4.99.18). Catalysed by 5-(carboxyamino)imidazole ribonucleotide mutase: purE (SMA_0108).
* 1-(5-Phospho-D-ribosyl)-5-amino-4-imidazolecarboxylate <=> 1-(5'-Phosphoribosyl)-5-amino-4-(N-succinocarboxamide)-imidazole. ATP + 1-(5-Phospho-D-ribosyl)-5-amino-4-imidazolecarboxylate + L-Aspartate <=> ADP + Orthophosphate + 1-(5'-Phosphoribosyl)-5-amino-4-(N-succinocarboxamide)-imidazole (R04591, EC 6.3.2.6). Catalysed by phosphoribosylaminoimidazole-succinocarboxamide synthase: purC (SMA_0028).
* 1-(5'-Phosphoribosyl)-5-amino-4-(N-succinocarboxamide)-imidazole <=> 1-(5'-Phosphoribosyl)-5-amino-4-imidazolecarboxamide. 1-(5'-Phosphoribosyl)-5-amino-4-(N-succinocarboxamide)-imidazole <=> Fumarate + 1-(5'-Phosphoribosyl)-5-amino-4-imidazolecarboxamide (R04559, EC 4.3.2.2). Catalysed by adenylosuccinate lyase: purB (SMA_0111).
* 1-(5'-Phosphoribosyl)-5-amino-4-imidazolecarboxamide <=> 1-(5'-Phosphoribosyl)-5-formamido-4-imidazolecarboxamide. 10-Formyltetrahydrofolate + 1-(5'-Phosphoribosyl)-5-amino-4-imidazolecarboxamide <=> Tetrahydrofolate + 1-(5'-Phosphoribosyl)-5-formamido-4-imidazolecarboxamide (R04560, EC 2.1.2.3). Catalysed by phosphoribosylaminoimidazolecarboxamide formyltransferase / IMP cyclohydrolase: purH.
* N6-Acetyl-LL-2,6-diaminoheptanedioate <=> N-Acetyl-L-2-amino-6-oxopimelate. N6-Acetyl-LL-2,6-diaminoheptanedioate + 2-Oxoglutarate <=> N-Acetyl-L-2-amino-6-oxopimelate + L-Glutamate (R04467, EC 2.6.1.-). Catalysed by aminotransferase: patA (SMA_0024).
* Links Sinigrin and Sinigrin-6-phosphate. Sinigrin + Protein N(pi)-phospho-L-histidine <=> Sinigrin-6-phosphate + Protein histidine (R13791, EC 2.7.1.-). Catalysed by beta-glucoside PTS system EIICBA component: bglP (SMA_1123), bglP (SMA_1597).
* UDP-glucose <=> D-Glucose 1-phosphate. UTP + D-Glucose 1-phosphate <=> Diphosphate + UDP-glucose (R00289, EC 2.7.7.9). Catalysed by UTP--glucose-1-phosphate uridylyltransferase: cap4C (SMA_2054).
* D-Fructose <=> D-Fructose 6-phosphate. ATP + D-Fructose <=> ADP + D-Fructose 6-phosphate (R00760, EC 2.7.1.4). Catalysed by fructokinase: scrK (SMA_1803).
* Sucrose <=> D-Fructose. Sucrose + H2O <=> D-Fructose + D-Glucose (R00801, EC 3.2.1.26). Catalysed by beta-fructofuranosidase: scrB (SMA_1805).
* Enzyme N6-(dihydrolipoyl)lysine + NAD+ <=> Enzyme N6-(lipoyl)lysine + NADH + H+ (R07618, EC 1.8.1.4). Catalysed by dihydrolipoyl dehydrogenase: lpdA.
* Sinigrin-6-phosphate + H2O <=> Allyl isothiocyanate + Sulfate + D-Glucose 6-phosphate (R13792, EC 3.2.1.86). Catalysed by 6-phospho-beta-glucosidase: SMA_0927.

[Other genes on the map]
* plsX (SMA_0026): Phosphate:acyl-ACP acyltransferase PlsX [K03621; EC 2.3.1.274]

[Modules complete in this genome]
* Valine/isoleucine biosynthesis, pyruvate => valine / 2-oxobutanoate => isoleucine (M00019)
* Cysteine biosynthesis, serine => cysteine (M00021)
* Tryptophan biosynthesis, chorismate => tryptophan (M00023)
* C10-C20 isoprenoid biosynthesis, bacteria (M00364)
* Histidine biosynthesis, PRPP => histidine (M00026)
* Threonine biosynthesis, aspartate => homoserine => threonine (M00018)
* Leucine biosynthesis, 2-oxoisovalerate => 2-oxoisocaproate (M00432)
* dTDP-L-Rha biosynthesis, Glc-1P => dTDP-L-Rha (M00793)

[Related pathways]
* Glycolysis / Gluconeogenesis; Citrate cycle (TCA cycle); Pentose phosphate pathway; Arginine biosynthesis; Purine metabolism; Alanine, aspartate and glutamate metabolism; Glycine, serine and threonine metabolism; Monobactam biosynthesis; Cysteine and methionine metabolism; Valine, leucine and isoleucine degradation; Valine, leucine and isoleucine biosynthesis; Lysine biosynthesis; Carbapenem biosynthesis; Histidine metabolism; Phenylalanine, tyrosine and tryptophan biosynthesis; Novobiocin biosynthesis; Cyanoamino acid metabolism; Starch and sucrose metabolism; Streptomycin biosynthesis; Polyketide sugar unit biosynthesis; Acarbose and validamycin biosynthesis; Glycerophospholipid metabolism; Glyoxylate and dicarboxylate metabolism; Butanoate metabolism; Riboflavin metabolism; Pantothenate and CoA biosynthesis; Terpenoid backbone biosynthesis
